Path2Models BMID000000141156: Lysine biosynthesis
Organism: Escherichia coli (strain SE11)
16 reactions and 26 genes.
The model assigns no subsystems; reactions are grouped by the KEGG pathway of their KEGG reaction, so a group may be only a fragment of its pathway. Arrows are two-way because the pipeline did not curate directions.

1. ATP:L-aspartate 4-phosphotransferase (MNXR861_i), EC 2.7.2.4
   ATP + L-aspartate(1-) <=> 4-phosphonato-L-aspartic acid(2-) + ADP  (intracellular)
   Genes: ECSE_0002 or ECSE_4234 or ECSE_4313 or MetaCyc_GHUU_2_MONOMER or MetaCyc_GHUU_4316_MONOMER or MetaCyc_GHUU_4408_MONOMER

2. L-Aspartate-4-semialdehyde:NADP+ oxidoreductase (phosphorylating) (MNXR832_i), EC 1.2.1.11
   H(+) + 4-phosphonato-L-aspartic acid(2-) + NADPH <=> L-aspartate 4-semialdehyde + NADP(+) + phosphate  (intracellular)
   Genes: ECSE_3702 or MetaCyc_GHUU_3768_MONOMER

3. L-Homoserine:NAD+ oxidoreductase (MNXR3044_i), EC 1.1.1.3
   H(+) + NADH(2-) + L-aspartate 4-semialdehyde <=> L-homoserine zwitterion + NAD(+)  (intracellular)
   Genes: ECSE_0002 or ECSE_4234

4. L-homoserine:NADP+ oxidoreductase (MNXR3045_i), EC 1.1.1.3
   H(+) + L-aspartate 4-semialdehyde + NADPH <=> L-homoserine zwitterion + NADP(+)  (intracellular)
   Genes: ECSE_0002 or ECSE_4234 or MetaCyc_GHUU_2_MONOMER or MetaCyc_GHUU_4316_MONOMER

5. 2,3,4,5-Tetrahydrodipicolinate:NADP+ oxidoreductase (MNXR1556_i), EC 1.3.1.26
   H(+) + NADPH + (S)-2,3-dihydrodipicolinate <=> (S)-2,3,4,5-tetrahydrodipicolinate(2-) + NADP(+)  (intracellular)
   Genes: ECSE_0029

6. 2,3,4,5-Tetrahydrodipicolinate:NAD+ oxidoreductase (MNXR15595_i), EC 1.3.1.26
   H(+) + NADH(2-) + (S)-2,3-dihydrodipicolinate <=> (S)-2,3,4,5-tetrahydrodipicolinate(2-) + NAD(+)  (intracellular)
   Genes: ECSE_0029

7. Succinyl-CoA:2,3,4,5-tetrahydropyridine-2,6-dicarboxylate N-succinyltransferase (MNXR5036_i), EC 2.3.1.117
   H2O + (S)-2,3,4,5-tetrahydrodipicolinate(2-) + succinyl-CoA(5-) <=> CoA + L-2-succinylamino-6-oxoheptanedioate(3-)  (intracellular)
   Genes: ECSE_0165

8. N-Succinyl-L-2,6-diaminoheptanedioate:2-oxoglutarate amino-transferase (MNXR32377_i), EC 2.6.1.17
   L-2-succinylamino-6-oxoheptanedioate(3-) + L-glutamate <=> N-(3-carboxylatopropionyl)-LL-2,6-diaminopimelate(2-) + 2-oxoglutarate  (intracellular)
   Genes: ECSE_3621 or MetaCyc_GHUU_3687_MONOMER

9. N-Succinyl-LL-2,6-diaminoheptanedioate amidohydrolase (MNXR4792_i), EC 3.5.1.18
   succinate(2-) + (2S,6S)-2,6-diaminopimelic acid dizwitterion <=> N-(3-carboxylatopropionyl)-LL-2,6-diaminopimelate(2-) + H2O  (intracellular)
   Genes: ECSE_2753 or MetaCyc_GHUU_2800_MONOMER

10. R04336 (MNXR15641_i), EC 3.5.99.-
   H(+) + H2O + (S)-2,3,4,5-tetrahydrodipicolinate(2-) <=> (S)-2-amino-6-oxopimelate  (intracellular)

11. L-aspartate-4-semialdehyde hydro-lyase [adding pyruvate and cyclizing; (2S,4S)-4-hydroxy-2,3,4,5-tetrahydrodipicolinate-forming] (MNXR61396_i), EC 4.3.3.-, 4.3.3.7
   pyruvate + L-aspartate 4-semialdehyde <=> H(+) + H2O + (4S)-4-hydroxy-2,3,4,5-tetrahydro-(2S)-dipicolinate  (intracellular)
   Genes: ECSE_2762 or MetaCyc_GHUU_2809_MONOMER

12. UDP-N-acetylmuramoyl-L-alanyl-D-glutamyl-meso-2,6-diaminoheptanedioate:D-alanyl-D-alanine ligase(ADP-forming) (MNXR5251_i), EC 6.3.2.10, 6.3.2.15
   H(+) + UDP-N-acetylmuramoyl-L-alanyl-D-glutamyl-6-carboxy-L-lysyl-D-alanyl-D-alanine + ADP + phosphate <=> UDP-N-acetylmuramoyl-L-alanyl-D-gamma-glutamyl-meso-2,6-diaminoheptanedioate(4-) + ATP + D-alanyl-D-alanine  (intracellular)
   Genes: ECSE_0088 or MetaCyc_GHUU_88_MONOMER

13. UDP-N-acetylmuramoyl-L-alanyl-D-glutamate:(L)-meso-2,6-diaminoheptanedioate gamma-ligase (ADP-forming) (MNXR5186_i), EC 6.3.2.13
   H(+) + UDP-N-acetylmuramoyl-L-alanyl-D-gamma-glutamyl-meso-2,6-diaminoheptanedioate(4-) + ADP + phosphate <=> ATP + meso-2,6-diaminopimelic acid dizwitterion + UDP-N-acetylmuramoyl-L-alanyl-D-glutamate(4-)  (intracellular)
   Genes: ECSE_0087 or MetaCyc_GHUU_87_MONOMER

14. LL-2,6-Diaminoheptanedioate 2-epimerase (MNXR1432_i), EC 5.1.1.7
   (2S,6S)-2,6-diaminopimelic acid dizwitterion <=> meso-2,6-diaminopimelic acid dizwitterion  (intracellular)
   Genes: ECSE_4096 or MetaCyc_GHUU_4173_MONOMER

15. meso-2,6-diaminoheptanedioate carboxy-lyase (L-lysine-forming) (MNXR1430_i), EC 4.1.1.20
   H(+) + meso-2,6-diaminopimelic acid dizwitterion <=> CO(2) + L-lysinium(1+)  (intracellular)
   Genes: ECSE_3095 or MetaCyc_GHUU_3150_MONOMER

16. 2-Hydroxybutane-1,2,4-tricarboxylate hydro-lyase (MNXR3441_i), EC 4.2.1.114, 4.2.1.36, 4.2.1.79
   H2O + but-1-ene-1,2,4-tricarboxylate <=> (2R)-homocitrate  (intracellular)
   Genes: ECSE_0824 or ECSE_1326